D-Glutamine and D-glutamate metabolism in Brevundimonas subvibrioides (strain ATCC 15264 / DSM 4735 / LMG 14903 / NBRC 16000 / CB 81)
Subsystem of Path2Models BMID000000140284, a genome-scale metabolic model of Brevundimonas subvibrioides (strain ATCC 15264 / DSM 4735 / LMG 14903 / NBRC 16000 / CB 81). It holds 6 reactions and 19 genes.
The model assigns no subsystems; reactions are grouped by the KEGG pathway of their KEGG reaction, so a group may be only a fragment of its pathway. Arrows are two-way because the pipeline did not curate directions.

reaction | equation | compartment | EC | gene rule | PMID
MNXR5205_i: UDP-N-acetylmuramoyl-L-alanine:D-glutamate ligase(ADP-forming) | H(+) + ADP + phosphate + UDP-N-acetylmuramoyl-L-alanyl-D-glutamate(4-) <=> UDP-N-acetylmuramoyl-L-alaninate(3-) + ATP + D-glutamate | intracellular | 6.3.2.9 | Bresu_2778 or MetaCyc_GHJJ_2826_MONOMER | -
MNXR31606_i: glutamate racemase | L-glutamate <=> D-glutamate | intracellular | 5.1.1.3 | Bresu_0665 or MetaCyc_GHJJ_671_MONOMER | -
MNXR55986_i: UDP-N-acetylmuramate:L-alanine ligase (ADP-forming) | H(+) + UDP-N-acetylmuramoyl-L-alaninate(3-) + ADP + phosphate <=> ATP + L-alanine zwitterion + UDP-N-acetyl-alpha-D-muramate | intracellular | 6.3.2.8 | Bresu_1060 or Bresu_2692 or MetaCyc_GHJJ_2733_MONOMER | -
MNXR32746_i: L-Glutamine amidohydrolase | H2O + L-glutamine zwitterion <=> NH4(+) + L-glutamate | intracellular | 1.4.1.13, 1.4.7.1, 3.5.1.2, 3.5.1.38, 4.3.3.6, 6.3.5.4, 6.3.5.5 | Bresu_2550 or MetaCyc_GHJJ_1009_MONOMER or MetaCyc_GHJJ_1016_MONOMER or MetaCyc_GHJJ_1599_MONOMER or MetaCyc_GHJJ_2285_MONOMER or MetaCyc_GHJJ_3158_MONOMER | -
MNXR32818_i: L-glutamate:NAD+ oxidoreductase (deaminating) | H2O + NAD(+) + L-glutamate <=> H(+) + NADH(2-) + NH4(+) + 2-oxoglutarate | intracellular | 1.4.1.2, 1.4.1.3, 1.4.1.4 | Bresu_0349 or Bresu_2302 or Bresu_3100 or Bresu_3101 or MetaCyc_GHJJ_351_MONOMER | -
MNXR33333_i: L-Glutamate:NADP+ oxidoreductase (deaminating) | H2O + NADP(+) + L-glutamate <=> H(+) + NH4(+) + 2-oxoglutarate + NADPH | intracellular | 1.4.1.13, 1.4.1.2, 1.4.1.3, 1.4.1.4 | Bresu_0349 or Bresu_2302 or Bresu_3100 or Bresu_3101 or MetaCyc_GHJJ_3157_MONOMER | -